Cardiolipin Biosynthesis CL(a-13:0/i-16:0/i-18:0/i-18:0)[rac] (SMP0440111)

Organism: Homo sapiens
Category: Metabolite Pathway / Metabolic

Summary:
Cardiolipin (CL) is an important component of the inner mitochondrial membrane where it constitutes about 20% of the total lipid composition. It is essential for the optimal function of numerous enzymes that are involved in mitochondrial energy metabolism (Wikipedia). Cardiolipin biosynthesis occurs mainly in the mitochondria, but there also exists an alternative synthesis route for CDP-diacylglycerol that takes place in the endoplasmic reticulum. This second route may supplement this pathway. All membrane-localized enzymes are coloured dark green in the image. First, dihydroxyacetone phosphate (or glycerone phosphate) from glycolysis is used by the cytosolic enzyme glycerol-3-phosphate dehydrogenase [NAD(+)] to synthesize sn-glycerol 3-phosphate. Second, the mitochondrial outer membrane enzyme glycerol-3-phosphate acyltransferase esterifies an acyl-group to the sn-1 position of sn-glycerol 3-phosphate to form 1-acyl-sn-glycerol 3-phosphate (lysophosphatidic acid or LPA). Third, the enzyme 1-acyl-sn-glycerol-3-phosphate acyltransferase converts LPA into phosphatidic acid (PA or 1,2-diacyl-sn-glycerol 3-phosphate) by esterifying an acyl-group to the sn-2 position of the glycerol backbone. PA is then transferred to the inner mitochondrial membrane to continue cardiolipin synthesis. Fourth, magnesium-dependent phosphatidate cytidylyltransferase catalyzes the conversion of PA into CDP-diacylglycerol. Fifth, CDP-diacylglycerol--glycerol-3-phosphate 3-phosphatidyltransferase synthesizes phosphatidylglycerophosphate (PGP). Sixth, phosphatidylglycerophosphatase and protein-tyrosine phosphatase dephosphorylates PGP to form phosphatidylglycerol (PG). Last, cardiolipin synthase catalyzes the synthesis of cardiolipin by transferring a phosphatidyl group from a second CDP-diacylglycerol to PG. It requires a divalent metal cation cofactor.

References:
PMID 16678169, PMID 21173190, PMID 22409430, PMID 18238778, PMID 24549054, PMID 7772607, PMID 14702039, PMID 17974005